Chloroalkane and chloroalkene degradation in Acidaminococcus fermentans (strain ATCC 25085 / DSM 20731 / VR4)
Subsystem of Path2Models BMID000000141191, a genome-scale metabolic model of Acidaminococcus fermentans (strain ATCC 25085 / DSM 20731 / VR4). It holds 2 reactions and 1 gene.
The model assigns no subsystems; reactions are grouped by the KEGG pathway of their KEGG reaction, so a group may be only a fragment of its pathway. Arrows are two-way because the pipeline did not curate directions.

- H(+) + NADH(2-) + trans-3-Chloroallyl aldehyde ⇌ 3-chloroprop-2-en-1-ol + NAD(+) in the intracellular. trans-3-Chloro-2-propene-1-ol:NAD+ oxidoreductase (EC 1.1.1.1), encoded by ACFER_RS00310.
- H(+) + NADH(2-) + cis-3-Chloroallyl aldehyde ⇌ cis-3-chloroprop-2-en-1-ol + NAD(+) in the intracellular. cis-3-chloro-2-propene-1-ol:NAD+ oxidoreductase (EC 1.1.1.1), encoded by ACFER_RS00310.